Phosphatidylethanolamine Biosynthesis PE(22:5(4Z,7Z,10Z,13Z,16Z)/14:0) (SMP0167103)

Organism: Rattus norvegicus
Category: Metabolite Pathway / Metabolic
Propagated by homology from SMP0015751

Summary:
Phosphatidylethanolamines (PE) are a class of phospholipids that incorporate a phosphoric acid headgroup into a diacylglycerol backbone. They are the second most abundant phospholipid in eukaryotic cell membranes, and contrary to phosphatidylcholine, it is concentrated with phosphatidylserine in the cell membrane's inner leaflet. In Homo sapiens, there exist two phosphatidylethanolamine biosynthesis pathways. In the visualization, all enzymes that are dark green in colour are membrane-localized. The first pathway synthesizes phosphatidylethanolamine from ethanolamine via the Kennedy pathway. First, the cytosol-localized enzyme choline/ethanolamine kinase catalyzes the conversion of choline into phosphocholine. Second, choline-phosphate cytidylyltransferase, localized to the endoplasmic reticulum membrane, catalyzes the conversion of phosphocholine to CDP-choline. Last, choline/ethanolaminephosphotransferase catalyzes phosphatidylcholine biosynthesis from CDP-choline. It requires either magnesium or manganese ions as cofactors. Phosphatidylethanolamine is also synthesized from phosphatidylserine at the mitochondrial inner membrane by phosphatidylserine decarboxylase. Phosphatidylserine, itself, is synthesized using a base-exchange reaction with phosphatidylcholine. This reaction is catalyzed by phosphatidylserine synthase which is located in the endoplasmic reticulum membrane.

References:
PMID 15057822, PMID 15632090, PMID 22673903